AGORA2 Klebsiella pneumoniae subsp pneumoniae KPNIH5: Ascorbate and aldarate metabolism
Organism: Klebsiella pneumoniae subsp pneumoniae KPNIH5
8 reactions and 18 genes.
Reactions are grouped by the subsystem they have in other AGORA2 strains.

1. L-ascorbate 6-phosphate lactonase, EC 3.1.1.-
   L-ascorbate-6-phosphate + H2O -> 3-keto-L-gulonate-6-phosphate + H+  (cytoplasm)
   Genes: KPNIH5_RS10845

2. 2,5-diketo-D-gluconate reductase (NADPH)
   2,5-diketo-D-gluconate + H+ + NADPH <-> 5-Dehydro-D-gluconate + NADP+  (cytoplasm)
   Genes: WP_002908287.1 or WP_002908285.1

3. galactarate dehydratase, EC 4.2.1.42
   D-Galactarate -> 5-Dehydro-4-deoxy-D-glucarate + H2O  (cytoplasm)
   Genes: KPNIH5_RS26930 or WP_004152487.1 or KPNIH5_RS02315 or KPNIH5_RS02290 or KPNIH5_RS02325 or KPNIH5_RS08200 or WP_002883303.1

4. 5-dehydro-4-deoxyglucarate aldolase, EC 4.1.2.20
   5-Dehydro-4-deoxy-D-glucarate -> 2-Hydroxy-3-oxopropanoate + Pyruvate  (cytoplasm)
   Genes: KPNIH5_RS26945

5. 2-dehydro-3-deoxyglucarate aldolase (EC 4.1.2.20)
   2-Hydroxy-3-oxopropanoate + Pyruvate <-> 2-Dehydro-3-deoxy-D-glucarate  (cytoplasm)
   Genes: KPNIH5_RS26945

6. glucarate dehydratase, EC 4.2.1.40
   D-glucarate(2-) -> 5-Dehydro-4-deoxy-D-glucarate + H2O  (cytoplasm)
   Genes: KPNIH5_RS16670 or WP_002915223.1 or WP_002915224.1 or WP_002886970.1 or WP_002892496.1

7. D-glucarate hydro-lyase, EC 4.2.1.40
   D-glucarate(2-) -> 2-Dehydro-3-deoxy-D-glucarate + H2O  (cytoplasm)
   Genes: WP_002915223.1 or WP_002915224.1 or KPNIH5_RS16670 or WP_002892496.1 or WP_002886970.1

8. L-Gulono-1,4-lactone lactonohydrolase
   L-gulono-1,4-lactone + H2O <-> L-gulonate + H+  (cytoplasm)
   Genes: WP_002889433.1 or WP_002910438.1